L-arginine biosynthesis II (acetyl cycle) in an organism or community that the file does not name
Subsystem of UTI89 (PaulineGHG/aucomana), a genome-scale metabolic model of an organism or community that the file does not name. It holds 8 reactions and 13 genes.

- N-acetyl-L-ornithine + 2-oxoglutarate ⇌ N-acetyl-L-glutamate 5-semialdehyde + L-glutamate in the cytosol. acetylornithine aminotransferase, encoded by (UTI89_C1943) or (UTI89_C3862).
- N-acetyl-L-glutamate 5-semialdehyde + NADP+ + phosphate ⇌ H+ + N-acetylglutamyl-phosphate + NADPH in the cytosol. N-acetyl-gamma-glutamyl-phosphate reductase, encoded by UTI89_C4549.
- N-acetyl-L-glutamate + ATP ⇌ N-acetylglutamyl-phosphate + ADP in the cytosol. acetylglutamate kinase, encoded by UTI89_C4550.
- L-glutamate + acetyl-CoA ⇌ H+ + N-acetyl-L-glutamate + coenzyme A in the cytosol. amino-acid acetyltransferase, encoded by UTI89_C3219.
- 2 ATP + hydrogencarbonate + L-glutamine + H2O → L-glutamate + carbamoyl phosphate + 2 ADP + phosphate + 2 H+ in the cytosol. carbamoyl-phosphate synthase, encoded by (UTI89_C0036) or (UTI89_C0037).
- L-ornithine + carbamoyl phosphate ⇌ L-citrulline + H+ + phosphate in the cytosol. ornithine carbamoyltransferase, encoded by (UTI89_C4855 and UTI89_C4860) or (UTI89_C3255).
- L-aspartate + ATP + L-citrulline → H+ + L-arginino-succinate + diphosphate + AMP in the cytosol. argininosuccinate synthetase, encoded by UTI89_C3604.
- L-arginino-succinate ⇌ fumarate + L-arginine in the cytosol. argininosuccinate lyase, encoded by (UTI89_C4551) or (UTI89_C4592).

Genes: UTI89_C4550, UTI89_C1943, UTI89_C3862, UTI89_C4551, UTI89_C4592, UTI89_C3604, UTI89_C0036, UTI89_C0037, UTI89_C4549, UTI89_C3219, UTI89_C4855, UTI89_C4860, UTI89_C3255